1496.6006.PATRIC.KEGGprot.bhi (csbl/cdifficile_diet_interactions): Lysine degradation
Organism: an organism or community that the file does not name
4 reactions and 4 genes.
The model file names no subsystems; reactions are grouped by the subsystem or pathway that their identifiers have in BiGG, VMH, KEGG or MetaCyc, so a group may be only a fragment of its pathway.
The model names genes by KEGG entries, such as tli:Tlie_1391. These are probably homologs, not this organism's own genes.

reaction | equation | compartment | EC | gene rule | PMID
rxn00321_c: L-Lysine 2,3-aminomutase | L-Lysine <-> L-beta-Lysine | cytosol | 5.4.3.2 | tli:Tlie_1391 | -
rxn00994_c: Butanoyl-CoA:acetoacetate CoA-transferase | Acetoacetate + Butyryl-CoA <-> Butyrate + Acetoacetyl-CoA | cytosol | 2.8.3.9 | cdc:CD196_2518 or cdf:CD630_26780 | -
rxn03204_c: 2,5-Diaminohexanoate:NAD+ oxidoreductase (deaminating) | 2,5-Diaminohexanoate + H2O + NAD <-> 2-Amino-5-oxohexanoate + NADH + NH3 + H+ | cytosol | 1.4.1.12 | cdf:CD630_04420 | -
rxn03205_c: 2,5-Diaminohexanoate:NADP+ oxidoreductase (deaminating) | H2O + NADP + 2,5-Diaminohexanoate <-> NADPH + NH3 + H+ + 2-Amino-5-oxohexanoate | cytosol | 1.4.1.12 | cdf:CD630_04420 | -

Genes: tli:Tlie_1391, cdc:CD196_2518, cdf:CD630_26780, cdf:CD630_04420